Mismatch repair - Bacillus subtilis subsp. natto BEST195
KEGG pathway bso03430
Organism: Bacillus subtilis subsp. natto BEST195 (Prokaryotes > Bacteria > Bacilli > Bacillus)
Projected from a reference pathway through KEGG orthologs, so not all of it need apply to this organism.
Class: Genetic Information Processing > Replication and repair

DNA mismatch repair (MMR) is a highly conserved biological pathway that plays a key role in maintaining genomic stability. MMR corrects DNA mismatches generated during DNA replication, thereby preventing mutations from becoming permanent in dividing cells. MMR also suppresses homologous recombination and was recently shown to play a role in DNA damage signaling. Defects in MMR are associated with genome-wide instability, predisposition to certain types of cancer including HNPCC, resistance to certain chemotherapeutic agents, and abnormalities in meiosis and sterility in mammalian systems. The Escherichia coli MMR pathway has been extensively studied and is well characterized. In E. coli, the mismatch-activated MutS-MutL-ATP complex licenses MutH to incise the nearest unmethylated GATC sequence. UvrD and an exonuclease generate a gap. This gap is filled by pol III and DNA ligase. The GATC sites are then methylated by Dam. Several human MMR proteins have been identified based on their homology to E. coli MMR proteins. These include human homologs of MutS and MutL. Although E. coli MutS and MutL proteins are homodimers, human MutS and MutL homologs are heterodimers. The role of hemimethylated dGATC sites as a signal for strand discrimination is not conserved from E. coli to human. Human MMR is presumed to be nick-directed in vivo, and is thought to discriminate daughter and template strands using a strand-specific nick.

Genes
mutS (BSNT_08218): DNA mismatch repair protein [K03555]
mutSB (BSNT_09278): recombination and DNA strand exchange inhibitor protein [K07456]
mutL (BSNT_08219): DNA mismatch repair protein [K03572]
pcrA (BSNT_07038): ATP-dependent DNA helicase [K03657; EC 5.6.2.4]
yjcD (BSNT_07628): hypothetical protein [K03657; EC 5.6.2.4]
yvgS (BSNT_09861): hypothetical protein [K03657; EC 5.6.2.4]
xseA (BSNT_08864): exodeoxyribonuclease VII large subunit [K03601; EC 3.1.11.6]
BSNT_08863: hypothetical protein [K03602; EC 3.1.11.6]
yrvE (BSNT_09162): hypothetical protein [K07462; EC 3.1.-.-]
ywpH (BSNT_10279): hypothetical protein [K03111]
ssb (BSNT_10806): single-strand DNA-binding protein [K03111]
dnaE (BSNT_09346): DNA polymerase III DnaE [K02337; EC 2.7.7.7]
polC (BSNT_08173): DNA polymerase III PolC [K03763; EC 2.7.7.7]
dnaN (BSNT_00002): DNA polymerase III subunit beta [K02338; EC 2.7.7.7]
dnaX (BSNT_06309): DNA polymerase III subunits gamma and tau [K02343; EC 2.7.7.7]
holA (BSNT_09000): DNA polymerase III subunit delta [K02340; EC 2.7.7.7]
holB (BSNT_00063): DNA polymerase III subunit delta' [K02341; EC 2.7.7.7]
ligA (BSNT_07039): NAD-dependent DNA ligase LigA [K01972; EC 6.5.1.2]
